Mus musculus (BaloniLab/iMiceBrain): Phosphatidylinositol phosphate metabolism
Organism: Mus musculus
39 reactions and 37 genes.

- 0.1 Dolichyl Phosphate D-Mannose, Human Uterine Homolog + Glucosaminyl-Acylphosphatidylinositol -> 0.1 Dolichyl Phosphate + H+ + Mannosyl-Glucosaminyl-Acylphosphatidylinositiol (H2) in the endoplasmic_reticulum. GlcN-acylPI mannosyltransferase, endoplasmic reticulum, encoded by Pigm and Pigx.
- Mannosyl-Glucosaminyl-Acylphosphatidylinositiol (H2) + Phosphatidylethanolamine -> Diglyceride + Phosphoethanolaminyl-Mannosyl-Glucosylaminyl-Acylphosphatidylinositol (H5) in the endoplasmic_reticulum. H2 phosphoethanolaminyl transferase, endoplasmic reticulum, encoded by Pign.
- 0.1 Dolichyl Phosphate D-Mannose, Human Uterine Homolog + Phosphoethanolaminyl-Mannosyl-Glucosylaminyl-Acylphosphatidylinositol (H5) -> (Mannosyl),(Phosphoethanolaminyl)-Mannosyl-Glucosylaminyl-Acylphosphatidylinositol (B) + 0.1 Dolichyl Phosphate + H+ in the endoplasmic_reticulum. H5 mannosyltransferase, endoplasmic reticulum, encoded by Pigv.
- 0.1 Dolichyl Phosphate D-Mannose, Human Uterine Homolog + (Mannosyl),(Phosphoethanolaminyl)-Mannosyl-Glucosylaminyl-Acylphosphatidylinositol (B) -> 0.1 Dolichyl Phosphate + H+ + (Dimannosyl),(Phosphoethanolaminyl)-Mannosyl-Glucosylaminyl-Acylphosphatidylinositol (H6) in the endoplasmic_reticulum. B mannosyltransferase, endoplasmic reticulum, encoded by Pigb.
- (Dimannosyl),(Phosphoethanolaminyl)-Mannosyl-Glucosylaminyl-Acylphosphatidylinositol (H6) + Phosphatidylethanolamine -> Diglyceride + (Phosphoethanolaminyl-Dimannosyl),(Phosphoethanolaminyl)-Mannosyl-Glucosaminyl-Acylphosphatidylinositol (H7) in the endoplasmic_reticulum. H6 phosphoethanolaminyl transferase, endoplasmic reticulum, encoded by (Pigo and Pigf) or (Pigf and Pigo).
- Phosphatidylethanolamine + (Phosphoethanolaminyl-Dimannosyl),(Phosphoethanolaminyl)-Mannosyl-Glucosaminyl-Acylphosphatidylinositol (H7) -> Diglyceride + Gpi Heparan Sulfate in the endoplasmic_reticulum. H7 phosphoethanolaminyl transferase, endoplasmic reticulum, encoded by Pigf and Pigg.
- Gpi Heparan Sulfate + Glycophosphatidylinositol (Gpi)-Anchored Protein Precursor -> Glycophosphatidylinositol (Gpi) Signal Sequence (C-Terminal Peptide) + {[(Prot-PE-Man),(PE)-Man],[PE]}-Man-GlcN-AcylPI in the endoplasmic_reticulum. H8 transamidase, endoplasmic reticulum, encoded by Pigk and Gpaa1 and Pigu and Pigs and Pigt.
- H2O + {[(Prot-PE-Man),(PE)-Man],[PE]}-Man-GlcN-AcylPI -> H+ + Deacylated-Glycophosphatidylinositol (Gpi)-Anchored Protein + Hexadecanoate (N-C16:0) in the endoplasmic_reticulum. Glycophosphatidylinositol (GPI) deacylase, endoplasmic reticulum, encoded by Pgap1.
- 0.1 Dolichyl Phosphate D-Mannose, Human Uterine Homolog + (Phosphoethanolaminyl-Dimannosyl),(Phosphoethanolaminyl)-Mannosyl-Glucosaminyl-Acylphosphatidylinositol (H7) -> 0.1 Dolichyl Phosphate + H+ + ({[(Mannosyl),(Phosphoethanolaminyl)]-Dimannosyl},{Phosphoethanolaminyl})-Mannosyl-Glucosaminyl-Acylphosphatidylinositol (M4B) (Mem2Emgacpail Heparan Sulfate) in the endoplasmic_reticulum. H7 mannosyltransferase, endoplasmic reticulum, encoded by Pigz.
- ({[(Mannosyl),(Phosphoethanolaminyl)]-Dimannosyl},{Phosphoethanolaminyl})-Mannosyl-Glucosaminyl-Acylphosphatidylinositol (M4B) (Mem2Emgacpail Heparan Sulfate) + Glycophosphatidylinositol (Gpi)-Anchored Protein Precursor -> Glycophosphatidylinositol (Gpi) Signal Sequence (C-Terminal Peptide) + ({[(mannosyl),(phosphoethanolaminyl)]-dimannosyl},{phosphoethanolaminyl})-mannosyl-glucosaminyl-acylphosphatidylinositol-Protein (M4B) in the endoplasmic_reticulum. M4B transamidase, endoplasmic reticulum, encoded by Pigk and Pigu and Gpaa1 and Pigs and Pigt.
- (Phosphoethanolaminyl-Dimannosyl),(Phosphoethanolaminyl)-Mannosyl-Glucosaminyl-Acylphosphatidylinositol (H7) + Glycophosphatidylinositol (Gpi)-Anchored Protein Precursor -> Glycophosphatidylinositol (Gpi) Signal Sequence (C-Terminal Peptide) + (Phosphoethanolaminyl-Dimannosyl),(Phosphoethanolaminyl)-Mannosyl-Glucosaminyl-Acylphosphatidylinositol in the endoplasmic_reticulum. H7' transamidase, endoplasmic reticulum, encoded by Pigk and Gpaa1 and Pigu and Pigs and Pigt.
- H2O + (Phosphoethanolaminyl-Dimannosyl),(Phosphoethanolaminyl)-Mannosyl-Glucosaminyl-Acylphosphatidylinositol -> H+ + Deacylated-(Phosphoethanolaminyl-Dimannosyl),(Phosphoethanolaminyl)-Mannosyl-Glucosaminyl-Acylphosphatidylinositol + Hexadecanoate (N-C16:0) in the endoplasmic_reticulum. Glycophosphatidylinositol (GPI) deacylase, endoplasmic reticulum, encoded by Pgap1.
- 0.1 Dolichyl Phosphate D-Mannose, Human Uterine Homolog + (Dimannosyl),(Phosphoethanolaminyl)-Mannosyl-Glucosylaminyl-Acylphosphatidylinositol (H6) -> 0.1 Dolichyl Phosphate + H+ + (Trimannosyl),(Phosphoethanolaminyl)-Mannosyl-Glucosaminyl-Acylphosphatidylinositol (M4C) in the endoplasmic_reticulum. H6 mannosyltransferase, endoplasmic reticulum, encoded by Pigz.
- Phosphatidylethanolamine + (Trimannosyl),(Phosphoethanolaminyl)-Mannosyl-Glucosaminyl-Acylphosphatidylinositol (M4C) -> Diglyceride + ({[(Mannosyl),(Phosphoethanolaminyl)]-Dimannosyl},{Phosphoethanolaminyl})-Mannosyl-Glucosaminyl-Acylphosphatidylinositol (M4B) (Mem2Emgacpail Heparan Sulfate) in the endoplasmic_reticulum. M4C phosphoethanolaminyl transferase, endoplasmic reticulum, encoded by (Pigo and Pigf) or (Pigf and Pigo).
- 0.1 Dolichyl Phosphate D-Mannose, Human Uterine Homolog + Mannosyl-Glucosaminyl-Acylphosphatidylinositiol (H2) -> 0.1 Dolichyl Phosphate + H+ + Dimannosyl-Glucosaminyl-Acylphosphatidylinositol (H3) in the endoplasmic_reticulum. H2 mannosyltransferase, endoplasmic reticulum, encoded by Pigv.
- Phosphatidylethanolamine + Dimannosyl-Glucosaminyl-Acylphosphatidylinositol (H3) -> (Mannosyl),(Phosphoethanolaminyl)-Mannosyl-Glucosylaminyl-Acylphosphatidylinositol (B) + Diglyceride in the endoplasmic_reticulum. H3 phosphoethanolaminyl transferase, endoplasmic reticulum, encoded by Pign.
- 0.1 Dolichyl Phosphate D-Mannose, Human Uterine Homolog + Dimannosyl-Glucosaminyl-Acylphosphatidylinositol (H3) -> 0.1 Dolichyl Phosphate + H+ + Trimannosyl-Glucosaminyl-Acylphosphatidylinositol (H4) in the endoplasmic_reticulum. H3 mannosyltransferase, endoplasmic reticulum, encoded by Pigb.
- Phosphatidylethanolamine + Trimannosyl-Glucosaminyl-Acylphosphatidylinositol (H4) -> Diglyceride + Phosphoethanolaminyl-Trimannosyl-Glucosaminyl-Acylphosphatidylinositol (H6) in the endoplasmic_reticulum. H4 phosphoethanolaminyl transferase, endoplasmic reticulum, encoded by (Pigo and Pigf) or (Pigf and Pigo).
- Phosphatidylethanolamine + Phosphoethanolaminyl-Trimannosyl-Glucosaminyl-Acylphosphatidylinositol (H6) -> Diglyceride + (Phosphoethanolaminyl-Mannosyl),(Phosphoethanolaminyl)-Dimannosyl-Glucosaminyl-Acylphosphatidylinositol (H7) in the endoplasmic_reticulum. H6' phosphoethanolaminyl transferase, endoplasmic reticulum, encoded by Pigf and Pigg.
- Phosphatidylethanolamine + (Phosphoethanolaminyl-Mannosyl),(Phosphoethanolaminyl)-Dimannosyl-Glucosaminyl-Acylphosphatidylinositol (H7) -> Diglyceride + Gpi Heparan Sulfate in the endoplasmic_reticulum. H7' phosphoethanolaminyl transferase, endoplasmic reticulum, encoded by Pign.
- Phosphatidylethanolamine + Phosphoethanolaminyl-Trimannosyl-Glucosaminyl-Acylphosphatidylinositol (H6) -> Diglyceride + (Phosphoethanolaminyl-Dimannosyl),(Phosphoethanolaminyl)-Mannosyl-Glucosaminyl-Acylphosphatidylinositol (H7) in the endoplasmic_reticulum. H6' phosphoethanolaminyl transferase, endoplasmic reticulum, encoded by Pign.
- Phosphatidylethanolamine + Trimannosyl-Glucosaminyl-Acylphosphatidylinositol (H4) -> (Dimannosyl),(Phosphoethanolaminyl)-Mannosyl-Glucosylaminyl-Acylphosphatidylinositol (H6) + Diglyceride in the endoplasmic_reticulum. H4 phosphoethanolaminyl transferase, endoplasmic reticulum, encoded by Pign.
- H2O + Phosphatidylinositol 4,5-Bisphosphate <-> Orthophosphate + 1-Phosphatidyl-1D-Myo-Inositol 5-Phosphate in the nucleus. Phosphatidylinositol-3,4-Bisphosphate 4-Phosphatase, no gene assigned.
- H2O + 1-Phosphatidyl-1D-Myo-Inositol 5-Phosphate <-> 1-Phosphatidyl-1D-Myo-Inositol + Orthophosphate in the nucleus. Phosphatidylinositol-3,4,5-Trisphosphate 3-Phosphatase, no gene assigned.
- H2O + 1-Phosphatidyl-1D-Myo-Inositol 4-Phosphate <-> 1-Phosphatidyl-1D-Myo-Inositol + Orthophosphate in the nucleus. Phosphatidylinositol-4-phosphate 4-phosphatase, nuclear, no gene assigned.
- ATP + 1-Phosphatidyl-1D-Myo-Inositol 5-Phosphate -> H+ + ADP + 1-Phosphatidyl-1D-Myo-Inositol 3,5-Bisphosphate in the nucleus. Phosphatidylinositol 3-Kinase, encoded by Pik3c2a or Pik3c2b or Pik3c2g.
- H2O + 1-Phosphatidyl-1D-Myo-Inositol 3,5-Bisphosphate <-> Orthophosphate + 1-Phosphatidyl-1D-Myo-Inositol 5-Phosphate in the cytoplasm. Phosphatidylinositol-3,5-bisphosphate 3-phosphatase, encoded by Mtmr3 or Mtmr2.
- H2O + 1-Phosphatidyl-1D-Myo-Inositol 3-Phosphate <-> Orthophosphate + 1-Phosphatidyl-1D-Myo-Inositol in the cytoplasm. Phosphatidylinositol-3-phosphate 3-phosphatase, no gene assigned.
- H2O + 1-Phosphatidyl-1D-Myo-Inositol <-> H+ + Phosphatidate + Myo-Inositol in the cytoplasm. Phospholipase D, encoded by Pld2.
- 1-Phosphatidyl-1D-Myo-Inositol + Uridine-5'-Diphosphate-N-Acetyl-Alpha-D-Glucosamine -> H+ + Uridine Diphosphate + 6-(N-Acetyl-Alpha-D-Glucosaminyl)-1-Phosphatidyl-1D-Myo-Inositol in the cytoplasm. Phosphatidylinositol N-acetylglucosaminyltransferase, encoded by (Pigc and Pigp and Pigh and Piga and Pigq and Dpm2) or (Pigc and Pigp and Pigh and Pigq and Piga and Dpm2) or (Pigp and Pigq and Piga and Pigh and Pigc and Dpm2) or (Pigp and Piga and Pigh and Pigq and Dpm2 and Pigc) or (Pigc and Pigp and Pigq and Piga and Pigh and Dpm2) or (Pigp and Pigq and Piga and Pigh and Dpm2 and Pigc) or (Pigp and Piga and Pigh and Pigq and Pigc and Dpm2) or (Pigp and Pigh and Pigq and Piga and Dpm2 and Pigc) or (Pigc and Pigp and Piga and Pigh and Pigq and Dpm2) or (Pigc and Pigp and Pigq and Pigh and Piga and Dpm2) or (Pigc and Pigq and Pigp and Piga and Pigh and Dpm2) or (Pigp and Pigh and Piga and Pigq and Dpm2 and Pigc) or (Pigp and Pigq and Pigh and Piga and Pigc and Dpm2) or (Pigp and Pigh and Piga and Pigq and Pigc and Dpm2) or (Pigc and Pigp and Piga and Pigq and Pigh and Dpm2) or (Pigp and Piga and Pigq and Pigh and Dpm2 and Pigc) or (Pigp and Piga and Pigq and Pigh and Pigc and Dpm2) or (Pigq and Pigp and Piga and Pigh and Pigc and Dpm2) or (Pigp and Pigh and Pigq and Piga and Pigc and Dpm2) or (Pigp and Pigc and Pigq and Piga and Pigh and Dpm2) or (Pigq and Pigp and Piga and Pigh and Dpm2 and Pigc) or (Pigp and Pigq and Pigh and Piga and Dpm2 and Pigc) or (Pigq and Pigp and Pigh and Piga and Pigc and Dpm2).
- H2O + 6-(N-Acetyl-Alpha-D-Glucosaminyl)-1-Phosphatidyl-1D-Myo-Inositol -> Acetate + D-Glucosaminylphosphatidylinositol in the cytoplasm. N-acetylglucosaminylphosphatidylinositol deacetylase (EC 3.5.1.89), encoded by Pigl.
- D-Glucosaminylphosphatidylinositol + Palmitoyl Coenzyme A (N-C16:0 Coenzyme A) -> CoA + Glucosaminyl-Acylphosphatidylinositol in the cytoplasm. Glucosaminylphosphatidyl inositol acetyltransferase, encoded by Pigw.
- ATP + 1-Phosphatidyl-1D-Myo-Inositol -> ADP + H+ + 1-Phosphatidyl-1D-Myo-Inositol 5-Phosphate in the endoplasmic_reticulum. 1-Phosphatidylinositol-4-Phosphate 5-Kinase, encoded by Pip4k2a or Pip4k2b or Pip4k2c.
- H2O + 1-Phosphatidyl-1D-Myo-Inositol 5-Phosphate <-> Orthophosphate + 1-Phosphatidyl-1D-Myo-Inositol in the endoplasmic_reticulum. Phosphatidylinositol-3,4,5-Trisphosphate 3-Phosphatase, encoded by Tpte.
- H2O + 1-Phosphatidyl-1D-Myo-Inositol <-> H+ + Phosphatidate + Myo-Inositol in the endoplasmic_reticulum. Phospholipase D, encoded by Pld1.
- H2O + Phosphatidylinositol 4,5-Bisphosphate <-> Orthophosphate + 1-Phosphatidyl-1D-Myo-Inositol 5-Phosphate in the mitochondrion. Phosphatidylinositol-3,4-Bisphosphate 4-Phosphatase, encoded by Oxsm.
- ATP + 1-Phosphatidyl-1D-Myo-Inositol 5-Phosphate -> H+ + ADP + Phosphatidylinositol 4,5-Bisphosphate in the mitochondrion. 1-Phosphatidylinositol 4-Kinase, encoded by Pi4ka or Pi4kb.
- ATP + 1-Phosphatidyl-1D-Myo-Inositol 3,5-Bisphosphate -> ADP + H+ + 1-Phosphatidyl-1D-Myo-Inositol 3,4,5-Trisphosphate in the endoplasmic_reticulum. 1-Phosphatidylinositol-4-Phosphate 5-Kinase, encoded by Pip4k2a or Pip4k2b or Pip4k2c.
- H2O + 1-Phosphatidyl-1D-Myo-Inositol 3,4,5-Trisphosphate <-> Orthophosphate + 1-Phosphatidyl-1D-Myo-Inositol 3,5-Bisphosphate in the endoplasmic_reticulum. Phosphatidylinositol-3,4,5-Trisphosphate 3-Phosphatase, encoded by Tpte.